SvH2_transposed_filled_constrained (YahyaFarooqi/AntiGEM): Methionine Metabolism
Organism: Bacillus subtilis subsp. subtilis str. 168
7 reactions and 6 genes.
The model file names no subsystems; reactions are grouped by the subsystem or pathway that their identifiers have in BiGG, VMH, KEGG or MetaCyc, so a group may be only a fragment of its pathway.

1. Cytosine 5 methyltransferase, EC 2.1.1.37
   5-Methylcytosine + S-Adenosyl-L-homocysteine + H+ -> S-Adenosyl-L-methionine + Cytosine  (cytosol)
   Genes: mtbP [BSU20250]
   MetaNetX MNXR97062

2. Homoserine O-succinyltransferase, EC 2.3.1.46
   L-Homoserine + Succinyl-CoA -> CoA + O-Succinyl-L-homoserine  (cytosol)
   Genes: metAA [BSU21910]
   Rhea 22010, 22011; KEGG R01777; MetaNetX MNXR100741

3. O succinylhomoserine lyase  H2S, EC 2.5.1.48, 2.5.1.-
   Hydrogen sulfide + O-Succinyl-L-homoserine -> L-Homocysteine + Succinate  (cytosol)
   Genes: metI [BSU11870]
   Rhea 27826, 27827; KEGG R01288; MetaNetX MNXR104382

4. Cystathionine beta synthase, EC 4.2.1.22
   L-Homocysteine + L-Serine -> L-Cystathionine + H2O  (cytosol)
   Genes: mccA [BSU27260]
   Rhea 10113, 10115; KEGG R01290; MetaNetX MNXR97019

5. Cystathionine g lyase, EC 4.4.1.1
   L-Cystathionine + H2O -> 2-Oxobutanoate + L-Cysteine + Ammonium  (cytosol)
   Genes: mccB [BSU27250]
   Rhea 14008, 14006; KEGG R01001; MetaNetX MNXR97012

6. Methionine synthase, EC 2.1.1.13
   5-Methyltetrahydrofolate + L-Homocysteine -> H+ + L-Methionine + 5,6,7,8-Tetrahydrofolate  (cytosol)
   Genes: metE [BSU13180]
   Rhea 11173, 11175; KEGG R00946; MetaNetX MNXR101481

7. O succinylhomoserine lyase  elimination   reversible, EC 4.2.99.9, 2.5.1.48
   H2O + O-Succinyl-L-homoserine -> 2-Oxobutanoate + H+ + Ammonium + Succinate  (cytosol)
   Genes: metI [BSU11870]
   KEGG R00999; MetaNetX MNXR104384

Genes: mccB, mccA, mtbP, metAA, metE, metI